A KEGG organism pathway
Organism: Corynebacterium sp. NML98-0116 (Prokaryotes > Bacteria > Actinomycetota > Corynebacterium)
The steps and any description are KEGG's general ones. This genome's genes are matched to them by orthology.
Only part of this genome's gene assignments is listed here.

Reactions
  1-Acyl-sn-glycerol 3-phosphate => Phosphatidate. Phosphatidate + CoA <=> 1-Acyl-sn-glycerol 3-phosphate + Acyl-CoA (R02241, EC 2.3.1.51). Catalysed by 1-acyl-sn-glycerol-3-phosphate acyltransferase: BJP05_03470.
  1,2-Diacyl-sn-glycerol => Triacylglycerol. Triacylglycerol + CoA <=> 1,2-Diacyl-sn-glycerol + Acyl-CoA (R02251, EC 2.3.1.20). Catalysed by diacylglycerol O-acyltransferase / trehalose O-mycolyltransferase / mycolyltransferase Ag85: BJP05_00950.
  sn-Glycerol 3-phosphate => Glycerol. sn-Glycerol 3-phosphate + H2O <=> Glycerol + Orthophosphate (R00841, EC 3.1.3.21). Catalysed by glycerol-1-phosphatase: BJP05_05370.
  Glycerol => sn-Glycerol 3-phosphate. ATP + Glycerol <=> ADP + sn-Glycerol 3-phosphate (R00847, EC 2.7.1.30). Catalysed by glycerol kinase: BJP05_00860.
  D-Glycerate => 2-Phospho-D-glycerate. D-Glycerate + ATP <=> 2-Phospho-D-glycerate + ADP (R08572, EC 2.7.1.165). Catalysed by glycerate 2-kinase: BJP05_03840.

This pathway is Glycerolipid metabolism - Corynebacterium sp. NML98-0116.
KEGG pathway corn00561
Class: Metabolism > Lipid metabolism
